One subsystem of 2016_01_18_meoh_models (marichards/methanococcus), a genome-scale metabolic model of an organism or community that the file does not name: 44 reactions and 71 genes.

- H2O [cytosol] + ATP [cytosol] + Phosphate [extracellular space] → H+ [cytosol] + 2 Phosphate [cytosol] + ADP [cytosol]. Orthophosphate-ABC transport (EC 3.6.3.27, 3.A.1.7.-, 7.3.2.1), encoded by mmp1098 and (mmp0345 or mmp1095) and mmp1097 and mmp1096 and mmp1099.
- H+ [extracellular space] + K+ [cytosol] ⇌ H+ [cytosol] + K+ [extracellular space]. potassium transport out via proton antiport (EC 2.A.37.-.-), encoded by mmp0027 or mmp0484 or mmp1430 or mmp1599.
- H2O [cytosol] + ATP [cytosol] + Nitrate [extracellular space] → H+ [cytosol] + Phosphate [cytosol] + ADP [cytosol] + Nitrate [cytosol]. Nitrate-ABC transport (EC 3.6.3.26, 7.3.2.e), encoded by mmp1260 or mmp1197 or mmp1198.
- Na+ [extracellular space] + L-Proline [extracellular space] ⇌ Na+ [cytosol] + L-Proline [cytosol]. Na+:proline symport, encoded by (mmp1700 or mmp0220) or mmp0221.
- H2O [cytosol] + ATP [cytosol] + L-Proline [extracellular space] → H+ [cytosol] + Phosphate [cytosol] + ADP [cytosol] + L-Proline [cytosol]. L-Proline-ABC transport (EC 3.6.3.22), encoded by mmp0866 or mmp0867 or mmp0868.
- H2O [cytosol] + ATP [cytosol] + Taurine [extracellular space] → H+ [cytosol] + Phosphate [cytosol] + ADP [cytosol] + Taurine [cytosol]. Taurine-ABC transport (EC 3.6.3.36, 3.A.1.17.-), encoded by mmp1260 or mmp1197 or mmp1198.
- Phosphate [extracellular space] + 3 Na+ [extracellular space] ⇌ Phosphate [cytosol] + 3 Na+ [cytosol]. PIt8 (EC 2.A.58.-.-), encoded by mmp0666.
- H2O [cytosol] + ATP [cytosol] + L-Glutamine [extracellular space] → H+ [cytosol] + Phosphate [cytosol] + ADP [cytosol] + L-Glutamine [cytosol]. L-Glutamine-ABC transport (EC 3.6.3.21, 7.4.2.1), encoded by mmp1224 or mmp0229 or mmp0455.
- H2O [cytosol] + ATP [cytosol] + BET [extracellular space] → H+ [cytosol] + Phosphate [cytosol] + ADP [cytosol] + BET [cytosol]. Betaine-ABC transport (EC 3.A.1.12.-), encoded by mmp0866 or mmp0867 or mmp0868.
- H+ [extracellular space] + HYXN [extracellular space] ⇌ H+ [cytosol] + HYXN [cytosol]. Hypoxanthine ion-coupled transport, encoded by mmp0681 or mmp0689.
- H2O [cytosol] + ATP [cytosol] + Fe2+ [extracellular space] → H+ [cytosol] + Phosphate [cytosol] + ADP [cytosol] + Fe2+ [cytosol]. iron (II) transport via ABC system, encoded by mmp0630.
- Cl- [extracellular space] ⇌ Cl- [cytosol]. chlorideion transport out via diffusion, no gene assigned.
- H+ [extracellular space] + Formate [extracellular space] ⇌ H+ [cytosol] + Formate [cytosol]. formate transport in via proton symport, encoded by mmp1301.
- H+ [extracellular space] + Cytosine [extracellular space] ⇌ H+ [cytosol] + Cytosine [cytosol]. cytosine transport in via proton symport, encoded by mmp0789.
- 2 H+ [cytosol] + Na+ [extracellular space] ⇌ 2 H+ [extracellular space] + Na+ [cytosol]. Proton sodium antiport, encoded by mmp0100 or mmp0587 or mmp0679 or mmp0707 or mmp0864.
- H+ [extracellular space] + Uracil [extracellular space] ⇌ H+ [cytosol] + Uracil [cytosol]. Uracil ion-coupled transport (EC 2.A.40.-.-), encoded by mmp0681 or mmp0689.
- H2O [cytosol] + ATP [cytosol] + Thiamin [extracellular space] → H+ [cytosol] + Phosphate [cytosol] + ADP [cytosol] + Thiamin [cytosol]. Thiamin-ABC transport (EC 7.6.2.p), encoded by mmp0110 or mmp1518.
- Urea [extracellular space] ⇌ Urea [cytosol]. Urea transport via facilitate diffusion, no gene assigned.
- H2O [cytosol] + ATP [cytosol] + fe3 [extracellular space] → H+ [cytosol] + Phosphate [cytosol] + ADP [cytosol] + fe3 [cytosol]. Fe3+-ABC transport (EC 3.6.3.30, 7.2.2.e), encoded by (mmp0108 and mmp0109 and mmp0110) or (mmp0196 and mmp0197 and mmp0198) or (mmp1181 and mmp1182 and mmp1183).
- H2O [cytosol] → H2O [extracellular space]. H2Ot5, no gene assigned.
- CO2 [extracellular space] ⇌ CO2 [cytosol]. CO2 transport via diffusion, no gene assigned.
- Nicotinamide ribonucleotide [extracellular space] → Nicotinamide ribonucleotide [cytosol]. NMN permease, no gene assigned.
- H2O [cytosol] + ATP [cytosol] + Cu2+ [extracellular space] → H+ [cytosol] + Phosphate [cytosol] + ADP [cytosol] + Cu2+ [cytosol]. Copper transport via ABC system, encoded by mmp1165 or mmp1641.
- H+ [cytosol] + Phosphate [cytosol] + ADP [cytosol] + Ca2+ [extracellular space] → H2O [cytosol] + ATP [cytosol] + Ca2+ [cytosol]. calcium efflux  via ABC system (EC 3.6.3.-, 3.6.3.8, 7.2.2.h), encoded by mmp0510 or mmp0720.
- NH3 [extracellular space] → NH3 [cytosol]. Ammonia transport via diffusion, encoded by mmp0068 and mmp0065.
- Acetate [extracellular space] ⇌ Acetate [cytosol]. Acetate transport, no gene assigned.
- Na+ [extracellular space] + L-Alanine [extracellular space] ⇌ L-Alanine [cytosol] + Na+ [cytosol]. L-Alanine permease, encoded by mmp1511.
- Na+ [extracellular space] + D-Alanine [extracellular space] ⇌ D-Alanine [cytosol] + Na+ [cytosol]. D-Alanine permease, encoded by mmp1511.
- N2 [extracellular space] ⇌ N2 [cytosol]. Nitrogen exchange, diffusion, no gene assigned.
- H2S [extracellular space] ⇌ H2S [cytosol]. h2s transport (diffusion), no gene assigned.
- H2O [cytosol] + ATP [cytosol] + Ni2+ [extracellular space] → H+ [cytosol] + Phosphate [cytosol] + ADP [cytosol] + Ni2+ [cytosol]. Nickel-ABC transport (EC 3.6.3.24, 7.2.2.i), no gene assigned.
- CO [cytosol] ⇌ CO [extracellular space]. CO transporter via diffusion, no gene assigned.
- H2O [cytosol] + ATP [cytosol] + Molybdenum [extracellular space] ⇌ H+ [cytosol] + Phosphate [cytosol] + ADP [cytosol] + Molybdenum [cytosol]. ATP-Dependent Molybdenum transport, encoded by (mmp0205 and mmp0206 and mmp0207) or (mmp0504 and mmp0505 and mmp0506) or (mmp0514 and mmp0515 and mmp0516) or (mmp1650 and mmp1651 and mmp1652).
- H+ [cytosol] + Indoleacetate [cytosol] ⇌ H+ [extracellular space] + Indoleacetate [extracellular space]. indole-3-acetate transport via proton symport, no gene assigned.
- H+ [extracellular space] + 4-Hydroxyphenylacetate [extracellular space] ⇌ H+ [cytosol] + 4-Hydroxyphenylacetate [cytosol]. Hydroxyphenylacetate transport via proton symport, no gene assigned.
- H+ [extracellular space] + PACT [extracellular space] ⇌ H+ [cytosol] + PACT [cytosol]. Phenylacetate transport via proton symport, no gene assigned.
- H2O [cytosol] + ATP [cytosol] + Ca2+ [extracellular space] → H+ [cytosol] + Phosphate [cytosol] + ADP [cytosol] + Ca2+ [cytosol]. calcium transport via ABC system (EC 3.6.3.-), encoded by mmp0520 or mmp0710.
- Selenate [extracellular space] ⇌ Selenate [cytosol]. Selenate transport, no gene assigned.
- H2 [extracellular space] ⇌ H2 [cytosol]. Hydrogen transport via diffusion, no gene assigned.
- Methane [extracellular space] ⇌ Methane [cytosol]. Methane transport via diffusion, no gene assigned.
- Mg [cytosol] ⇌ Mg [extracellular space]. magnesium transport in/out via permease (no H+) (EC 1.A.35.-.-), encoded by mmp0711 or mmp1108.
- H2O [cytosol] + Mg [extracellular space] + ATP [cytosol] → H+ [cytosol] + Mg [cytosol] + Phosphate [cytosol] + ADP [cytosol]. magnesium transport via ABC system (EC 3.6.3.2, 7.2.2.m), no gene assigned.
- Co2+ [cytosol] ⇌ Co2+ [extracellular space]. cobalt transport in/out via permease (no H+), encoded by mmp0711 or mmp1108.
- H2O [cytosol] + ATP [cytosol] + Co2+ [extracellular space] → H+ [cytosol] + Phosphate [cytosol] + ADP [cytosol] + Co2+ [cytosol]. Cobalt-ABC transport, encoded by (mmp0888 and mmp0886) or (mmp1482 and mmp1483 and mmp1484).

Genes: mmp0711, mmp1108, mmp1098, mmp0345, mmp1095, mmp1097, mmp1096, mmp1099, mmp0027, mmp0484, mmp1430, mmp1599, mmp1260, mmp1197, mmp1198, mmp1700, mmp0220, mmp0221, mmp0866, mmp0867, mmp0868, mmp0666, mmp1224, mmp0229, mmp0455, mmp0681, mmp0689, mmp0630, mmp1301, mmp0789, mmp0100, mmp0587, mmp0679, mmp0707, mmp0864, mmp0110, mmp1518, mmp0108, mmp0109, mmp0196, mmp0197, mmp0198, mmp1181, mmp1182, mmp1183, mmp1165, mmp1641, mmp0510, mmp0720, mmp0068, mmp0065, mmp1511, mmp0205, mmp0206, mmp0207, mmp0504, mmp0505, mmp0506, mmp0514, mmp0515, mmp0516, mmp1650, mmp1651, mmp1652, mmp0888, mmp0886, mmp1482, mmp1483, mmp1484, mmp0520, mmp0710

Subsystem: Transport